One subsystem of AGORA2 Streptococcus agalactiae GB00111, a genome-scale metabolic model of Streptococcus agalactiae GB00111, version 2.01: 11 reactions and 11 genes.

reaction | equation | compartment | EC | gene rule | PMID
acetyl-CoA C-acyltransferase (butanoyl-CoA) (r) | Acetyl-CoA + Butanoyl-CoA ⇌ 3-Oxohexanoyl-CoA + Coenzyme A | cytosol | 2.3.1.16 | SAG0311_RS113690 or (SAG0311_RS113690 or WP_000796102.1) | -
acetyl-CoA C-acyltransferase (hexanoyl-CoA) (r) | Acetyl-CoA + Hexanoyl-CoA (n-C6:0CoA) ⇌ 3-Oxooctanoyl-CoA + Coenzyme A | cytosol | 2.3.1.16 | SAG0311_RS113690 | -
acetyl-CoA C-acyltransferase (octanoyl-CoA) (r) | Acetyl-CoA + Octanoyl-CoA (n-C8:0CoA) ⇌ 3-Oxodecanoyl-CoA + Coenzyme A | cytosol | 2.3.1.16 | SAG0311_RS113690 | -
acetyl-CoA C-acyltransferase (decanoyl-CoA) (r) | Acetyl-CoA + Decanoyl-CoA (n-C10:0CoA) ⇌ 3-Oxododecanoyl-CoA + Coenzyme A | cytosol | 2.3.1.16 | SAG0311_RS113690 | -
acetyl-CoA C-acyltransferase (dodecanoyl-CoA) (r) | Acetyl-CoA + Dodecanoyl-CoA (n-C12:0CoA) ⇌ 3-Oxotetradecanoyl-CoA + Coenzyme A | cytosol | 2.3.1.16 | SAG0311_RS113690 | -
acetyl-CoA C-acyltransferase (tetradecanoyl-CoA) (r) | Acetyl-CoA + Tetradecanoyl-CoA (n-C14:0CoA) ⇌ 3-oxopalmitoyl-CoA(4-) + Coenzyme A | cytosol | 2.3.1.16 | SAG0311_RS113690 | -
Acetyl Coenzyme A Acp Transacylase | acyl carrier protein + Acetyl-CoA ⇌ Acetyl-ACP + Coenzyme A | cytosol | 2.3.1.38 | (SAG0311_RS119990 or SAG0311_RS119245) and SAG0311_RS119220 | -
(3S)-3-Hydroxyacyl-CoA:NAD+ oxidoreductase | (S)-3-Hydroxyacyl-CoA + Nicotinamide adenine dinucleotide ⇌ 3-Oxoacyl-CoA + proton + Nicotinamide adenine dinucleotide - reduced | cytosol | - | SAG0311_RS112965 | -
(S)-3-Hydroxybutanoyl-CoA:NADP+ oxidoreductase | 3-Hydroxybutanoyl-CoA + Nicotinamide adenine dinucleotide phosphate ⇌ Acetoacetyl-CoA + 2 proton + Nicotinamide adenine dinucleotide phosphate - reduced | cytosol | - | SAG0311_RS112965 or WP_000153121.1 | -
Malonyl Coenzyme A-Acp Transacylase | acyl carrier protein + Malonyl-CoA ⇌ Coenzyme A + Malonyl-[acyl-carrier protein] | cytosol | 2.3.1.85 | SAG0311_RS119235 or WP_001044778.1 | -
Palmitoyl-CoA:retinol O-acyltransferase | O2 + Palmitoyl-CoA (n-C16:0CoA) + All-trans-Retinol → Retinyl Palmitate + Coenzyme A + Water | cytosol | - | SAG0311_RS116000 or WP_032456148.1 | -

Genes: SAG0311_RS113690, WP_000796102.1, SAG0311_RS119990, SAG0311_RS119245, SAG0311_RS119220, SAG0311_RS112965, WP_000153121.1, SAG0311_RS119235, WP_001044778.1, SAG0311_RS116000, WP_032456148.1

Subsystem: Fatty acid oxidation